Cardiolipin Biosynthesis CL(12:0/a-15:0/a-17:0/a-25:0) (SMP0192252, PW193944)

Organism: Homo sapiens
Category: Metabolite Pathway / Metabolic

Summary
Cardiolipin (CL) is an important component of the inner mitochondrial membrane where it constitutes about 20% of the total lipid composition. It is essential for the optimal function of numerous enzymes that are involved in mitochondrial energy metabolism (Wikipedia). Cardiolipin biosynthesis occurs mainly in the mitochondria, but there also exists an alternative synthesis route for CDP-diacylglycerol that takes place in the endoplasmic reticulum. This second route may supplement this pathway. All membrane-localized enzymes are coloured dark green in the image. First, dihydroxyacetone phosphate (or glycerone phosphate) from glycolysis is used by the cytosolic enzyme glycerol-3-phosphate dehydrogenase [NAD(+)] to synthesize sn-glycerol 3-phosphate. Second, the mitochondrial outer membrane enzyme glycerol-3-phosphate acyltransferase esterifies an acyl-group to the sn-1 position of sn-glycerol 3-phosphate to form 1-acyl-sn-glycerol 3-phosphate (lysophosphatidic acid or LPA). Third, the enzyme 1-acyl-sn-glycerol-3-phosphate acyltransferase converts LPA into phosphatidic acid (PA or 1,2-diacyl-sn-glycerol 3-phosphate) by esterifying an acyl-group to the sn-2 position of the glycerol backbone. PA is then transferred to the inner mitochondrial membrane to continue cardiolipin synthesis. Fourth, magnesium-dependent phosphatidate cytidylyltransferase catalyzes the conversion of PA into CDP-diacylglycerol. Fifth, CDP-diacylglycerol--glycerol-3-phosphate 3-phosphatidyltransferase synthesizes phosphatidylglycerophosphate (PGP). Sixth, phosphatidylglycerophosphatase and protein-tyrosine phosphatase dephosphorylates PGP to form phosphatidylglycerol (PG). Last, cardiolipin synthase catalyzes the synthesis of cardiolipin by transferring a phosphatidyl group from a second CDP-diacylglycerol to PG. It requires a divalent metal cation cofactor.

Proteins
Glycerol-3-phosphate dehydrogenase [NAD(+)], cytoplasmic (GPD1, P21695); 1-Acyl-sn-glycerol-3-phosphate acyltransferase epsilon (AGPAT5, Q9NUQ2); Phosphatidate cytidylyltransferase 2 (CDS2, O95674); CDP-diacylglycerol--glycerol-3-phosphate 3-phosphatidyltransferase, mitochondrial (PGS1, Q32NB8); Phosphatidylglycerophosphatase and protein-tyrosine phosphatase 1 (PTPMT1, Q8WUK0); Cardiolipin synthase (CRLS1, Q9UJA2); Glycerol-3-phosphate acyltransferase

Genes in the diagram
GPAM

Metabolites
Anteisopentadecanoyl-CoA; CDP-DG(a-17:0/a-25:0); Coenzyme A; Cytidine monophosphate; Cytidine triphosphate; Dihydroxyacetone phosphate; Glycerol 3-phosphate; Hydrogen Ion; Lauroyl-CoA; LysoPA(12:0/0:0); NAD; NADH; PG(16:0/16:0); Phosphate; Pyrophosphate; Water

Reactions among these elements
1. Dihydroxyacetone phosphate + NADH => Glycerol 3-phosphate + NAD; catalyst: Glycerol-3-phosphate dehydrogenase [NAD(+)], cytoplasmic (GPD1)
2. Lauroyl-CoA + Glycerol 3-phosphate => Coenzyme A + LysoPA(12:0/0:0); catalyst: Glycerol-3-phosphate acyltransferase (GPAM), glycerol-3-phosphate acyltransferase

References
PMID 16678169, PMID 21173190, PMID 22409430, PMID 16460752, PMID 24549054, PMID 7772607, PMID 14702039, PMID 17974005